blankName (saezlab/metabo-usecases): Vitamin A metabolism
Organism: an organism or community that the file does not name
10 reactions and 8 genes.

- PC-LD pool + retinol => 2-lysolecithin pool + retinyl-ester in the cytosol. Lecithin Retinol Acyltransferase, encoded by Lrat. PMID 14596594, 1503811, 15474300. MetaNetX MNXR101235.
- 11-cis-retinol + PC-LD pool => 2-lysolecithin pool + retinyl-ester in the cytosol. Lecithin Retinol Acyltransferase (11-Cis) (EC 1.14.14.1), no gene assigned. PMID 1503811. MetaNetX MNXR101236.
- 9-cis-retinol + PC-LD pool => 2-lysolecithin pool + Fatty Acid 9-Cis-Retinol in the cytosol. Lecithin Retinol Acyltransferase (9-Cis) (EC 5.4.99.7), no gene assigned. PMID 1503811. MetaNetX MNXR101238.
- 9-cis-retinol + NADP+ => 9-cis-retinal + H+ + NADPH in the cytosol. Retinol Dehydrogenase (9-Cis, NADPH) (EC 1.1.1.105), encoded by Rdh11 or Rdh12 or Rdh13 or Rdh14 or Rdh8 or Sdr16c5. PMID 12226107, 12372410, 12435598, 1503811, 15258582, 15322982. Rhea 54917, 54916; MetaNetX MNXR103442.
- 9-cis-retinal + H+ + NADPH + O2 => 4-OH-retinal + H2O + NADP+ in the cytosol. MAR02993 (EC 2.5.1.18), no gene assigned. PMID 9647871. MetaNetX MNXR103569.
- 11-cis-retinal + H+ + NADPH + O2 => 4-OH-9-cis-retinal + H2O + NADP+ in the cytosol. MAR02960 (EC 2.5.1.18), no gene assigned. PMID 9647871. MetaNetX MNXR103567.
- UDP-glucuronate + Rac-5,6-Epoxy-Retinoate => rac-5,6-epoxy-retinoyl-beta-D-glucuronide + UDP in the cytosol. Glucuronosyltransferase (EC 2.4.1.17), encoded by Ugt1a1. PMID 10702251.
- H2O + 2 NAD+ + Vitamin A2 <=> 3 H+ + 2 NADH + All-Trans-3,4-Didehydroretinoate in the cytosol. MAR03036 (EC 1.14.99.1), no gene assigned. PMID 9647871. MetaNetX MNXR103629.
- 13,14-Epoxy-Retinol <=> 14-Hydroxy-4,14-Retro-Retinol in the cytosol. MAR03041 (EC 2.1.1.6), no gene assigned. PMID 9647871. MetaNetX MNXR103640.
- H2O + 13,14-Epoxy-Retinol <=> 13,14-Dihydroxy-Retinol in the cytosol. MAR03131, no gene assigned. PMID 7642543. MetaNetX MNXR103679.

Genes: Lrat, Rdh11, Rdh12, Rdh13, Rdh14, Rdh8, Sdr16c5, Ugt1a1